Pentose and glucuronate interconversions in Flavobacterium sp.
Subsystem of Flavobacterium_sp__A33_bc77__testmultiplegenomes_RAST_fbamodel_SEED_model (TheMEMOLab/SalmonMicrobialGenomeAtlas_SMGA), a genome-scale metabolic model of Flavobacterium sp.. It holds 4 reactions and 3 genes.
The model file names no subsystems; reactions are grouped by the subsystem or pathway that their identifiers have in BiGG, VMH, KEGG or MetaCyc, so a group may be only a fragment of its pathway.

reaction | equation | compartment | EC | gene rule | PMID
2,5-dioxopentanoate:NADP+ 5-oxidoreductase | H2O + NADP + 2,5-Dioxopentanoate → NADPH + 2-Oxoglutarate + 2 H+ | cytosol_0 | 1.2.1.26, 1.2.1.3 | Flavobacterium_sp._A33_bc77__testmultiplegenomes.RAST.CDS.460 | -
L-Arabitol:NADP+ 1-oxidoreductase | NADP + L-Lyxitol ⇌ NADPH + H+ + L-Arabinose | cytosol_0 | 1.1.1.21 | Flavobacterium_sp._A33_bc77__testmultiplegenomes.RAST.CDS.3345 | -
UTP:alpha-D-glucose-1-phosphate uridylyltransferase | UTP + Glucose-1-phosphate → UDP-glucose + PPi | cytosol_0 | 2.7.7.9 | unknown gene | -
UDP glucose NAD plus 6 oxidoreductase | H2O + 2 NAD + UDP-glucose ⇌ 2 NADH + 3 H+ + UDPglucuronate | cytosol_0 | 1.1.1.22 | Flavobacterium_sp._A33_bc77__testmultiplegenomes.RAST.CDS.3192 | -